Fatty acid elongation in an organism or community that the file does not name
Subsystem of tullyi_protein (tomstoten/bionetwork_project), a genome-scale metabolic model of an organism or community that the file does not name. It holds 7 reactions and 1 gene.
The model file names no subsystems; reactions are grouped by the subsystem or pathway that their identifiers have in BiGG, VMH, KEGG or MetaCyc, so a group may be only a fragment of its pathway.
Identifiers like dex:HWD60_13890 are KEGG genes, often of other species, which seem to stand in for this genome's matching genes.

reaction | equation | compartment | EC | gene rule | PMID
Enoyl-Coa Hydratase (C8:0) | (S)-Hydroxyoctanoyl-CoA <-> (2E)-Octenoyl-CoA + H2O | cytosol | 4.2.1.17, 4.2.1.74 | dex:HWD60_13890 | -
Enoyl-Coa Hydratase (C6:0) | (S)-Hydroxyhexanoyl-CoA <-> (2E)-Hexenoyl-CoA + H2O | cytosol | 4.2.1.-, 4.2.1.17, 4.2.1.74 | dex:HWD60_13890 | -
Enoyl-Coa Hydratase (C14:0) | (S)-3-Hydroxytetradecanoyl-CoA <-> (2E)-Tetradecenoyl-CoA + H2O | cytosol | 4.2.1.17, 4.2.1.74 | dex:HWD60_13890 | -
Enoyl-Coa Hydratase (C12:0) | (S)-3-Hydroxydodecanoyl-CoA <-> (2E)-Dodecenoyl-CoA + H2O | cytosol | 4.2.1.17, 4.2.1.74 | dex:HWD60_13890 | -
Enoyl-Coa Hydratase (C10:0) | (S)-Hydroxydecanoyl-CoA <-> (2E)-Decenoyl-CoA + H2O | cytosol | 4.2.1.17, 4.2.1.74 | dex:HWD60_13890 | -
(3S)-3-Hydroxyacyl-CoA hydro-lyase | (S)-3-Hydroxyacyl-CoA <-> trans-2-Enoyl-CoA + H2O | cytosol | 4.2.1.-, 4.2.1.134, 4.2.1.17 | dex:HWD60_13890 | -
Enoyl-Coa Hydratase (C16:0) | (S)-3-Hydroxyhexadecanoyl-CoA <-> (2E)-Hexadecenoyl-CoA + H2O | cytosol | 4.2.1.17, 4.2.1.74 | dex:HWD60_13890 | -